# Novobiocin biosynthesis - Propionibacterium freudenreichii subsp. freudenreichii DSM 20271
KEGG pathway pfre00401
Organism: Propionibacterium freudenreichii subsp. freudenreichii DSM 20271 (Prokaryotes > Bacteria > Actinomycetota > Propionibacterium)
Derived from the reference map by orthology, which does not show that the pathway is active here.
Class: Metabolism > Biosynthesis of other secondary metabolites

## Reactions
- L-Tyrosine <=> 3-(4-Hydroxyphenyl)pyruvate. L-Tyrosine + 2-Oxoglutarate <=> 3-(4-Hydroxyphenyl)pyruvate + L-Glutamate (R00734, EC 2.6.1.57, 2.6.1.9). Catalysed by histidinol-phosphate aminotransferase: RM25_1014; aromatic-amino-acid transaminase: RM25_1226.
- Prephenate => 3-(4-Hydroxyphenyl)pyruvate. Prephenate + NAD+ <=> 3-(4-Hydroxyphenyl)pyruvate + CO2 + NADH + H+ (R01728, EC 1.3.1.12). Catalysed by prephenate dehydrogenase: RM25_1063.
